Parabacteroides_distasonis_MODEL (pavan-kumar-s/community_modelling): Fructose and mannose metabolism
Organism: Parabacteroides distasonis
13 reactions and 13 genes.
The model file names no subsystems; reactions are grouped by the subsystem or pathway that their identifiers have in BiGG, VMH, KEGG or MetaCyc, so a group may be only a fragment of its pathway.

1. D-Fructose 1-phosphate D-glyceraldehyde-3-phosphate-lyase, EC 4.1.2.13
   D-fructose-1-phosphate <-> Glycerone-phosphate + D-Glyceraldehyde  (cytosol)
   Genes: Parabacteroides_distasonis.CDS.1766

2. L-Rhamnulose-1-phosphate lactaldehyde-lyase, EC 4.1.2.19
   L-Rhamnulose 1-phosphate <-> Glycerone-phosphate + L-Lactaldehyde  (cytosol)
   Genes: Parabacteroides_distasonis.CDS.976

3. ATP:D-mannose 6-phosphotransferase, EC 2.7.1.7, 2.7.1.1
   ATP + D-Mannose -> ADP + H+ + D-mannose-6-phosphate  (cytosol)
   Genes: Parabacteroides_distasonis.CDS.917

4. D-Mannose 6-phosphate 1,6-phosphomutase, EC 5.4.2.8
   D-mannose-6-phosphate <-> D-Mannose1-phosphate  (cytosol)
   Genes: Parabacteroides_distasonis.CDS.99

5. GTP:alpha-D-mannose-1-phosphate guanylyltransferase, EC 2.7.7.13
   GTP + D-Mannose1-phosphate -> PPi + GDP-mannose  (cytosol)
   Genes: Parabacteroides_distasonis.CDS.3771 and Parabacteroides_distasonis.CDS.227

6. GDP-mannose 4,6-hydro-lyase (GDP-4-dehydro-6-deoxy-D-mannose-forming), EC 4.2.1.47
   GDP-mannose -> H2O + GDP-4-dehydro-D-rhamnose  (cytosol)
   Genes: Parabacteroides_distasonis.CDS.3233 and Parabacteroides_distasonis.CDS.307

7. GDP-L-fucose:NADP+ 4-oxidoreductase (3,5-epimerizing), EC 1.1.1.271
   NADP + GDP-L-fucose <-> NADPH + H+ + GDP-4-dehydro-D-rhamnose  (cytosol)
   Genes: Parabacteroides_distasonis.CDS.306 and Parabacteroides_distasonis.CDS.3232

8. GDP:D-mannose-1-phosphate guanylyltransferase, EC 2.7.7.22
   GDP + D-Mannose1-phosphate -> Phosphate + GDP-mannose  (cytosol)
   Genes: Parabacteroides_distasonis.CDS.3771 and Parabacteroides_distasonis.CDS.227

9. L-rhamnose transport via proton symport
   H+ [extracellular space] + L-Rhamnose [extracellular space] <-> H+ [cytosol] + L-Rhamnose [cytosol]
   Genes: Parabacteroides_distasonis.CDS.977

10. L-Rhamnose ketol-isomerase, EC 5.3.1.14
   L-Rhamnose <-> L-Rhamnulose  (cytosol)
   Genes: Parabacteroides_distasonis.CDS.978

11. ATP:L-rhamnulose 1-phosphotransferase, EC 2.7.1.5
   ATP + L-Rhamnulose -> ADP + H+ + L-Rhamnulose 1-phosphate  (cytosol)
   Genes: Parabacteroides_distasonis.CDS.979

12. L-Rhamnose ketol-isomerase, EC 5.3.1.14
   beta-L-Rhamnose <-> L-Rhamnulose  (cytosol)
   Genes: Parabacteroides_distasonis.CDS.978

13. L-Rhamnose ketol-isomerase, EC 5.3.1.14
   alpha-L-Rhamnose <-> L-Rhamnulose  (cytosol)
   Genes: Parabacteroides_distasonis.CDS.978